Glycerolipid metabolism in Secundilactobacillus similis DSM 23365 = JCM 2765
Subsystem of Lactobacillus similis DSM 23365 = JCM 2765 (Tjmoutinho/Lactobacillus), a genome-scale metabolic model of Secundilactobacillus similis DSM 23365 = JCM 2765. It holds 4 reactions and 13 genes.
The model file names no subsystems; reactions are grouped by the subsystem or pathway that their identifiers have in BiGG, VMH, KEGG or MetaCyc, so a group may be only a fragment of its pathway.

1. glycerol:NAD+ 2-oxidoreductase, EC 1.1.1.6
   NAD + Glycerol ⇌ NADH + H+ + Glycerone  (cytosol)
   Genes: (1423804_._4_._peg_._1178 or 1423804_._4_._peg_._1835 or 1423804_._4_._peg_._2250 or 1423804_._4_._peg_._2532) or (1423804_._4_._peg_._1178 or 1423804_._4_._peg_._1835 or 1423804_._4_._peg_._2250 or 1423804_._4_._peg_._2532)

2. ATP:glycerol 3-phosphotransferase, EC 2.7.1.30
   ATP + Glycerol ⇌ ADP + H+ + Glycerol-3-phosphate  (cytosol)
   Genes: 1423804_._4_._peg_._2947 or 1423804_._4_._peg_._3428

3. Glycerol:NAD+ oxidoreductase, EC 1.1.1.-, 1.1.1.1, 1.1.1.21
   NAD + Glycerol ⇌ NADH + H+ + D-Glyceraldehyde  (cytosol)
   Genes: 1423804_._4_._peg_._1481 or 1423804_._4_._peg_._1793 or 1423804_._4_._peg_._1885 or 1423804_._4_._peg_._400 or 1423804_._4_._peg_._473 or 1423804_._4_._peg_._78

4. propane-1,3-diol:NAD+ 1-oxidoreductase, EC 1.1.1.202
   NAD + 1,3-Propanediol ⇌ NADH + H+ + 3-Hydroxypropanal  (cytosol)
   Genes: 1423804_._4_._peg_._1892 or 1423804_._4_._peg_._1892